# Nucleotide metabolism - Chromobacterium violaceum
KEGG pathway cvi01232
Organism: Chromobacterium violaceum (Prokaryotes > Bacteria > Betaproteobacteria > Chromobacterium)
Genes are placed on KEGG's reference pathway by orthology. The organism may not use every step.
Class: Pathway map

## Deoxyribonucleotide biosynthesis, ADP/GDP/CDP/UDP => dATP/dGTP/dCTP/dUTP (module M00053, complete in this genome)
1) ADP => dADP. dADP + Thioredoxin disulfide + H2O <=> Thioredoxin + ADP (R02017, EC 1.17.4.1). Catalysed by ribonucleoside-diphosphate reductase alpha chain: nrdE (CV_1446), nrdA (CV_2287); ribonucleoside-diphosphate reductase beta chain: nrdB (CV_2284).
2) dADP <=> dATP. ATP + dADP <=> ADP + dATP (R01137, EC 2.7.4.6). Catalysed by nucleoside-diphosphate kinase: ndk (CV_3542).
3) New starting compound: GDP => dGDP. dGDP + Thioredoxin disulfide + H2O <=> GDP + Thioredoxin (R02019, EC 1.17.4.1). Catalysed by ribonucleoside-diphosphate reductase alpha chain: nrdE, nrdA; ribonucleoside-diphosphate reductase beta chain: nrdB.
4) dGDP <=> dGTP. ATP + dGDP <=> ADP + dGTP (R01857, EC 2.7.4.6). Catalysed by nucleoside-diphosphate kinase: ndk.
5) New starting compound: CDP => dCDP. dCDP + Thioredoxin disulfide + H2O <=> Thioredoxin + CDP (R02024, EC 1.17.4.1). Catalysed by ribonucleoside-diphosphate reductase alpha chain: nrdE, nrdA; ribonucleoside-diphosphate reductase beta chain: nrdB.
6) dCDP <=> dCTP. ATP + dCDP <=> ADP + dCTP (R02326, EC 2.7.4.6). Catalysed by nucleoside-diphosphate kinase: ndk.
7) New starting compound: UDP <=> dUDP. dUDP + Thioredoxin disulfide + H2O <=> Thioredoxin + UDP (R02018, EC 1.17.4.1). Catalysed by ribonucleoside-diphosphate reductase alpha chain: nrdE, nrdA; ribonucleoside-diphosphate reductase beta chain: nrdB.
8) dUDP <=> dUTP. ATP + dUDP <=> ADP + dUTP (R02331, EC 2.7.4.6). Catalysed by nucleoside-diphosphate kinase: ndk.

## Pyrimidine deoxyribonucleotide biosynthesis, UDP => dTTP (module M00938, complete in this genome)
1) UDP <=> dUDP. Reaction R02018 (nrdE, nrdA, nrdB), as in step 7 of module M00053.
2) dUDP <=> dUTP. Reaction R02331 (ndk), as in step 8 of module M00053.
3) dUTP => dUMP. dUTP + H2O <=> dUMP + Diphosphate (R02100, EC 3.6.1.23). Catalysed by dUTP diphosphatase: dut (CV_3081).
4) dUMP => dTMP. dUMP + 5,10-Methylenetetrahydrofolate <=> Dihydrofolate + dTMP (R02101, EC 2.1.1.45). Catalysed by thymidylate synthase: thyA (CV_1027).
5) dTMP => dTDP. ATP + dTMP <=> ADP + dTDP (R02094, EC 2.7.4.9). Catalysed by dTMP kinase: tmk (CV_3723).
6) dTDP <=> dTTP. ATP + dTDP <=> ADP + dTTP (R02093, EC 2.7.4.6). Catalysed by nucleoside-diphosphate kinase: ndk.

## Guanine ribonucleotide biosynthesis, IMP => GDP,GTP (module M00050, complete in this genome)
1) IMP => Xanthosine 5'-phosphate. IMP + NAD+ + H2O <=> Xanthosine 5'-phosphate + NADH + H+ (R01130, EC 1.1.1.205). Catalysed by IMP dehydrogenase: guaB (CV_1303).
2) Xanthosine 5'-phosphate => GMP. ATP + Xanthosine 5'-phosphate + Ammonia <=> AMP + Diphosphate + GMP (R01230, EC 6.3.5.2). Catalysed by GMP synthase (glutamine-hydrolysing): guaA (CV_3465), CV_3746. Alternatively: ATP + Xanthosine 5'-phosphate + L-Glutamine + H2O <=> AMP + Diphosphate + GMP + L-Glutamate (R01231, EC 6.3.5.2). Catalysed by GMP synthase (glutamine-hydrolysing): guaA, CV_3746.
3) GMP <=> GDP. ATP + GMP <=> ADP + GDP (R00332, EC 2.7.4.8). Catalysed by guanylate kinase: gmk (CV_3770).
4) GDP <=> GTP. ATP + GDP <=> ADP + GTP (R00330, EC 2.7.4.6). Catalysed by nucleoside-diphosphate kinase: ndk.

## Pyrimidine ribonucleotide biosynthesis, UMP => UDP/UTP,CDP/CTP (module M00052, complete in this genome)
1) UMP <=> UDP. ATP + UMP <=> ADP + UDP (R00158, EC 2.7.4.22). Catalysed by uridylate kinase: pyrH (CV_2198).
2) UDP <=> UTP. ATP + UDP <=> ADP + UTP (R00156, EC 2.7.4.6). Catalysed by nucleoside-diphosphate kinase: ndk.
3) UTP => CTP. ATP + UTP + Ammonia <=> ADP + Orthophosphate + CTP (R00571, EC 6.3.4.2). Catalysed by CTP synthase: pyrG (CV_3457). Alternatively: ATP + UTP + L-Glutamine + H2O <=> ADP + Orthophosphate + CTP + L-Glutamate (R00573, EC 6.3.4.2). Catalysed by CTP synthase: pyrG.
4) CTP <=> CDP. ATP + CDP <=> ADP + CTP (R00570, EC 2.7.4.6). Catalysed by nucleoside-diphosphate kinase: ndk.

## Adenine ribonucleotide biosynthesis, IMP => ADP,ATP (module M00049, complete in this genome)
1) IMP => N6-(1,2-Dicarboxyethyl)-AMP. GTP + IMP + L-Aspartate <=> GDP + Orthophosphate + N6-(1,2-Dicarboxyethyl)-AMP (R01135, EC 6.3.4.4). Catalysed by adenylosuccinate synthase: purA1 (CV_0697), purA2 (CV_3528).
2) N6-(1,2-Dicarboxyethyl)-AMP => AMP. N6-(1,2-Dicarboxyethyl)-AMP <=> Fumarate + AMP (R01083, EC 4.3.2.2). Catalysed by adenylosuccinate lyase: purB (CV_3834).
3) AMP <=> ADP. ATP + AMP <=> 2 ADP (R00127, EC 2.7.4.3). Catalysed by adenylate kinase: adk (CV_3343).
4) ADP <=> ATP. ATP + NDP <=> ADP + Nucleoside triphosphate (R00331, EC 2.7.4.6). Catalysed by nucleoside-diphosphate kinase: ndk.

## Adenine ribonucleotide degradation, AMP => Urate (module M00958, partly present)
1) AMP => IMP. Reaction R00181. No gene is listed for this step.
2) IMP => Inosine. IMP + H2O <=> Inosine + Orthophosphate (R01126, EC 3.1.3.5). Catalysed by 5'-nucleotidase: CV_3083; 5'-nucleotidase: nagD (CV_3244); 5'/3'-nucleotidase: surE (CV_3679); 5'-nucleotidase / UDP-sugar diphosphatase: ushA (CV_1743).
3) From the substrate of step 1: AMP => Adenosine. AMP + H2O <=> Adenosine + Orthophosphate (R00183, EC 3.1.3.5). Catalysed by 5'-nucleotidase: CV_3083; 5'-nucleotidase: nagD; 5'/3'-nucleotidase: surE; 5'-nucleotidase / UDP-sugar diphosphatase: ushA.
4) Adenosine => Inosine. Adenosine + H2O <=> Inosine + Ammonia (R01560, EC 3.5.4.4). Catalysed by purine-nucleoside/S-methyl-5'-thioadenosine phosphorylase / adenosine deaminase: CV_2191.
5) Inosine <=> Hypoxanthine. Inosine + Orthophosphate <=> Hypoxanthine + alpha-D-Ribose 1-phosphate (R01863, EC 2.4.2.1). Catalysed by purine-nucleoside phosphorylase: deoD (CV_3698); purine-nucleoside/S-methyl-5'-thioadenosine phosphorylase / adenosine deaminase: CV_2191.
6) Hypoxanthine => Xanthine. Reaction R01768 or R01769. No gene is listed for this step.
7) Xanthine => Urate. Reaction R02103 or R02107. No gene is listed for this step.

## Guanine ribonucleotide degradation, GMP => Urate (module M00959, partly present)
1) GMP => Guanosine. GMP + H2O <=> Guanosine + Orthophosphate (R01227, EC 3.1.3.5). Catalysed by 5'-nucleotidase: CV_3083; 5'-nucleotidase: nagD; 5'/3'-nucleotidase: surE; 5'-nucleotidase / UDP-sugar diphosphatase: ushA.
2) Guanosine <=> Guanine. Guanosine + Orthophosphate <=> Guanine + alpha-D-Ribose 1-phosphate (R02147, EC 2.4.2.1). Catalysed by purine-nucleoside phosphorylase: deoD; purine-nucleoside/S-methyl-5'-thioadenosine phosphorylase / adenosine deaminase: CV_2191.
3) Guanine => Xanthine. Guanine + H2O <=> Xanthine + Ammonia (R01676, EC 3.5.4.3). Catalysed by guanine deaminase: CV_0578.
4) Xanthine => Urate. Reaction R02103 or R02107. No gene is listed for this step.

## Further reactions
Adenine <=> AMP. AMP + Diphosphate <=> Adenine + 5-Phospho-alpha-D-ribose 1-diphosphate (R00190, EC 2.4.2.7). Catalysed by adenine phosphoribosyltransferase: apt (CV_3772).
Hypoxanthine => IMP. IMP + Diphosphate <=> Hypoxanthine + 5-Phospho-alpha-D-ribose 1-diphosphate (R01132, EC 2.4.2.8). Catalysed by hypoxanthine phosphoribosyltransferase: hpT (CV_3900).
GMP => IMP. IMP + Ammonia + NADP+ <=> GMP + NADPH + H+ (R01134, EC 1.7.1.7). Catalysed by GMP reductase: CV_2922.
dGTP => Deoxyguanosine. dGTP + H2O <=> Deoxyguanosine + Triphosphate (R01856, EC 3.1.5.1). Catalysed by dGTPase: dgt (CV_3210).
dGMP => Deoxyguanosine. dGMP + H2O <=> Deoxyguanosine + Orthophosphate (R01968, EC 3.1.3.5, 3.1.3.89). Catalysed by 5'-nucleotidase: CV_3083; 5'-nucleotidase: nagD; 5'/3'-nucleotidase: surE; 5'-nucleotidase: CV_0572; 5'-nucleotidase / UDP-sugar diphosphatase: ushA.
Deoxyguanosine <=> Guanine. Deoxyguanosine + Orthophosphate <=> Guanine + 2-Deoxy-D-ribose 1-phosphate (R01969, EC 2.4.2.1). Catalysed by purine-nucleoside phosphorylase: deoD.
Guanine => GMP. GMP + Diphosphate <=> Guanine + 5-Phospho-alpha-D-ribose 1-diphosphate (R01229, EC 2.4.2.8). Catalysed by hypoxanthine phosphoribosyltransferase: hpT.
dGMP <=> dGDP. ATP + dGMP <=> ADP + dGDP (R02090, EC 2.7.4.8). Catalysed by guanylate kinase: gmk.
Uracil => UMP. UMP + Diphosphate <=> Uracil + 5-Phospho-alpha-D-ribose 1-diphosphate (R00966, EC 2.4.2.9). Catalysed by uracil phosphoribosyltransferase: upp (CV_3621).
UMP => Uridine. UMP + H2O <=> Uridine + Orthophosphate (R00963, EC 3.1.3.5). Catalysed by 5'-nucleotidase: CV_3083; 5'-nucleotidase: nagD; 5'/3'-nucleotidase: surE; 5'-nucleotidase / UDP-sugar diphosphatase: ushA.
Uridine => UMP. ATP + Uridine <=> ADP + UMP (R00964, EC 2.7.1.48). Catalysed by uridine kinase: udk (CV_1085).
Uridine => UMP. GTP + Uridine <=> GDP + UMP (R00968, EC 2.7.1.48). Catalysed by uridine kinase: udk.
CMP => Cytidine. CMP + H2O <=> Cytidine + Orthophosphate (R00511, EC 3.1.3.5). Catalysed by 5'-nucleotidase: CV_3083; 5'-nucleotidase: nagD; 5'/3'-nucleotidase: surE; 5'-nucleotidase / UDP-sugar diphosphatase: ushA.
Cytidine => CMP. ATP + Cytidine <=> ADP + CMP (R00513, EC 2.7.1.48). Catalysed by uridine kinase: udk.
CMP <=> CDP. ATP + CMP <=> ADP + CDP (R00512, EC 2.7.4.25). Catalysed by CMP/dCMP kinase: cmk (CV_3047).
Cytidine => CMP. GTP + Cytidine <=> GDP + CMP (R00517, EC 2.7.1.48). Catalysed by uridine kinase: udk.
Cytidine => Uridine. Cytidine + H2O <=> Uridine + Ammonia (R01878, EC 3.5.4.5). Catalysed by cytidine deaminase: cdd (CV_2570).
dUMP => dUDP. ATP + dUMP <=> ADP + dUDP (R02098, EC 2.7.4.9). Catalysed by dTMP kinase: tmk.
dUMP => Deoxyuridine. dUMP + H2O <=> Deoxyuridine + Orthophosphate (R02102, EC 3.1.3.5, 3.1.3.89). Catalysed by 5'-nucleotidase: CV_3083; 5'-nucleotidase: nagD; 5'/3'-nucleotidase: surE; 5'-nucleotidase: CV_0572; 5'-nucleotidase / UDP-sugar diphosphatase: ushA.
Deoxyuridine => dUMP. ATP + Deoxyuridine <=> ADP + dUMP (R02099, EC 2.7.1.21). Catalysed by thymidine kinase: tdk (CV_2342).
dCMP => Deoxycytidine. dCMP + H2O <=> Deoxycytidine + Orthophosphate (R01664, EC 3.1.3.5, 3.1.3.89). Catalysed by 5'-nucleotidase: CV_3083; 5'-nucleotidase: nagD; 5'/3'-nucleotidase: surE; 5'-nucleotidase: CV_0572; 5'-nucleotidase / UDP-sugar diphosphatase: ushA.
dCMP <=> dCDP. ATP + dCMP <=> ADP + dCDP (R01665, EC 2.7.4.25). Catalysed by CMP/dCMP kinase: cmk.
Deoxycytidine => Deoxyuridine. Deoxycytidine + H2O <=> Deoxyuridine + Ammonia (R02485, EC 3.5.4.5). Catalysed by cytidine deaminase: cdd.
dCTP => dUTP. dCTP + H2O <=> dUTP + Ammonia (R02325, EC 3.5.4.13). Catalysed by dCTP deaminase: dcd (CV_3554).
dTMP => Thymidine. dTMP + H2O <=> Thymidine + Orthophosphate (R01569, EC 3.1.3.5, 3.1.3.89). Catalysed by 5'-nucleotidase: CV_3083; 5'-nucleotidase: nagD; 5'/3'-nucleotidase: surE; 5'-nucleotidase: CV_0572; 5'-nucleotidase / UDP-sugar diphosphatase: ushA.
Thymidine => dTMP. ATP + Thymidine <=> ADP + dTMP (R01567, EC 2.7.1.21). Catalysed by thymidine kinase: tdk.
Thymidine <=> Thymine. Thymidine + Orthophosphate <=> Thymine + 2-Deoxy-D-ribose 1-phosphate (R01570, EC 2.4.2.4). Catalysed by thymidine phosphorylase: deoA (CV_3700).
dTTP => dTMP. dTTP + H2O <=> dTMP + Diphosphate (R11323, EC 3.6.1.-). Catalysed by nucleoside triphosphate pyrophosphatase: CV_0124.
Adenosine <=> AMP. ATP + Adenosine <=> ADP + AMP (R00185, EC 2.7.1.20). Catalysed by adenosine kinase: CV_4278.
Adenosine <=> Adenine. Adenosine + Orthophosphate <=> Adenine + alpha-D-Ribose 1-phosphate (R01561, EC 2.4.2.1). Catalysed by purine-nucleoside phosphorylase: deoD; purine-nucleoside/S-methyl-5'-thioadenosine phosphorylase / adenosine deaminase: CV_2191.
Xanthine => Xanthosine 5'-phosphate. Xanthosine 5'-phosphate + Diphosphate <=> Xanthine + 5-Phospho-alpha-D-ribose 1-diphosphate (R02142, EC 2.4.2.8). Catalysed by hypoxanthine phosphoribosyltransferase: hpT.
Xanthosine 5'-phosphate => Xanthosine. Xanthosine 5'-phosphate + H2O <=> Xanthosine + Orthophosphate (R02719, EC 3.1.3.5). Catalysed by 5'-nucleotidase: CV_3083; 5'-nucleotidase: nagD; 5'/3'-nucleotidase: surE; 5'-nucleotidase / UDP-sugar diphosphatase: ushA.
Xanthosine <=> Xanthine. Xanthosine + Orthophosphate <=> Xanthine + alpha-D-Ribose 1-phosphate (R02297, EC 2.4.2.1). Catalysed by purine-nucleoside phosphorylase: deoD.
ATP => dATP. ATP + Formate <=> dATP + CO2 + H2O (R11634, EC 1.1.98.6). Catalysed by ribonucleoside-triphosphate reductase (formate): nrdD (CV_2412).
GTP => dGTP. GTP + Formate <=> dGTP + CO2 + H2O (R11633, EC 1.1.98.6). Catalysed by ribonucleoside-triphosphate reductase (formate): nrdD.
UTP => UMP. UTP + H2O <=> UMP + Diphosphate (R00662, EC 3.6.1.-). Catalysed by nucleoside triphosphate pyrophosphatase: CV_0124; UTP pyrophosphatase: CV_0379.
UTP => dUTP. UTP + Formate <=> dUTP + CO2 + H2O (R11635, EC 1.1.98.6). Catalysed by ribonucleoside-triphosphate reductase (formate): nrdD.
CTP => CMP. CTP + H2O <=> CMP + Diphosphate (R00515, EC 3.6.1.-). Catalysed by nucleoside triphosphate pyrophosphatase: CV_0124.
CTP => dCTP. CTP + Formate <=> dCTP + CO2 + H2O (R11636, EC 1.1.98.6). Catalysed by ribonucleoside-triphosphate reductase (formate): nrdD.
XTP => Xanthosine 5'-phosphate. XTP + H2O <=> Xanthosine 5'-phosphate + Diphosphate (R02720, EC 3.6.1.66). Catalysed by XTP/dITP diphosphohydrolase: CV_0926.
dIDP <=> dITP. ATP + dIDP <=> ADP + dITP (R03530, EC 2.7.4.6). Catalysed by nucleoside-diphosphate kinase: ndk.
dITP => 2'-Deoxyinosine 5'-phosphate. dITP + H2O <=> 2'-Deoxyinosine 5'-phosphate + Diphosphate (R03531, EC 3.6.1.66). Catalysed by XTP/dITP diphosphohydrolase: CV_0926.
2'-Deoxyinosine 5'-phosphate => Deoxyinosine. 2'-Deoxyinosine 5'-phosphate + H2O <=> Deoxyinosine + Orthophosphate (R12958, EC 3.1.3.5, 3.1.3.89). Catalysed by 5'-nucleotidase: CV_3083; 5'-nucleotidase: nagD; 5'/3'-nucleotidase: surE; 5'-nucleotidase: CV_0572; 5'-nucleotidase / UDP-sugar diphosphatase: ushA.
Deoxyinosine <=> Hypoxanthine. Deoxyinosine + Orthophosphate <=> Hypoxanthine + 2-Deoxy-D-ribose 1-phosphate (R02748, EC 2.4.2.1). Catalysed by purine-nucleoside phosphorylase: deoD.
IDP <=> ITP. ATP + IDP <=> ADP + ITP (R00722, EC 2.7.4.6). Catalysed by nucleoside-diphosphate kinase: ndk.
dAMP <=> dADP. ATP + dAMP <=> ADP + dADP (R01547, EC 2.7.4.3). Catalysed by adenylate kinase: adk.
dAMP => Deoxyadenosine. dAMP + H2O <=> Deoxyadenosine + Orthophosphate (R02088, EC 3.1.3.5, 3.1.3.89). Catalysed by 5'-nucleotidase: CV_3083; 5'-nucleotidase: nagD; 5'/3'-nucleotidase: surE; 5'-nucleotidase: CV_0572; 5'-nucleotidase / UDP-sugar diphosphatase: ushA.
Deoxyadenosine <=> Adenine. Deoxyadenosine + Orthophosphate <=> Adenine + 2-Deoxy-D-ribose 1-phosphate (R02557, EC 2.4.2.1). Catalysed by purine-nucleoside phosphorylase: deoD.

## Modules complete in this genome
Adenine ribonucleotide biosynthesis, IMP => ADP,ATP (M00049)
Guanine ribonucleotide biosynthesis, IMP => GDP,GTP (M00050)
Pyrimidine ribonucleotide biosynthesis, UMP => UDP/UTP,CDP/CTP (M00052)
Deoxyribonucleotide biosynthesis, ADP/GDP/CDP/UDP => dATP/dGTP/dCTP/dUTP (M00053)
Pyrimidine deoxyribonucleotide biosynthesis, UDP => dTTP (M00938)
